One subsystem of ecModel_batch (SysBioChalmers/EnzymeConstrained_humanModels), a genome-scale metabolic model of Homo sapiens: 438 reactions and 63 genes (part 3 of 3).

306. (No2)
   2.1786e-05 prot_P10635 [extracellular] + pmet_HMR_2456 [endoplasmic reticulum] -> 9(10)-EpOME [endoplasmic reticulum] + H2O [endoplasmic reticulum] + NADP+ [endoplasmic reticulum]
   Genes: CYP2D6

307. (No3)
   2.1786e-05 prot_P20815 [extracellular] + pmet_HMR_2456 [endoplasmic reticulum] -> 9(10)-EpOME [endoplasmic reticulum] + H2O [endoplasmic reticulum] + NADP+ [endoplasmic reticulum]
   Genes: CYP3A5

308. (No4)
   2.1786e-05 prot_P33260 [extracellular] + pmet_HMR_2456 [endoplasmic reticulum] -> 9(10)-EpOME [endoplasmic reticulum] + H2O [endoplasmic reticulum] + NADP+ [endoplasmic reticulum]
   Genes: CYP2C18

309. (No5)
   1.177e-05 prot_P05181 [extracellular] + pmet_HMR_2456 [endoplasmic reticulum] -> 9(10)-EpOME [endoplasmic reticulum] + H2O [endoplasmic reticulum] + NADP+ [endoplasmic reticulum]
   Genes: CYP2E1

310. (No6)
   2.1786e-05 prot_P51589 [extracellular] + pmet_HMR_2456 [endoplasmic reticulum] -> 9(10)-EpOME [endoplasmic reticulum] + H2O [endoplasmic reticulum] + NADP+ [endoplasmic reticulum]
   Genes: CYP2J2

311. (No7)
   5.3163e-06 prot_P11511 [extracellular] + pmet_HMR_2456 [endoplasmic reticulum] -> 9(10)-EpOME [endoplasmic reticulum] + H2O [endoplasmic reticulum] + NADP+ [endoplasmic reticulum]
   Genes: CYP19A1

312. (No8)
   2.1786e-05 prot_Q16678 [extracellular] + pmet_HMR_2456 [endoplasmic reticulum] -> 9(10)-EpOME [endoplasmic reticulum] + H2O [endoplasmic reticulum] + NADP+ [endoplasmic reticulum]
   Genes: CYP1B1

313. (No9)
   1.177e-05 prot_P11712 [extracellular] + pmet_HMR_2456 [endoplasmic reticulum] -> 9(10)-EpOME [endoplasmic reticulum] + H2O [endoplasmic reticulum] + NADP+ [endoplasmic reticulum]
   Genes: CYP2C9

314. (No10)
   2.1786e-05 prot_P10632 [extracellular] + pmet_HMR_2456 [endoplasmic reticulum] -> 9(10)-EpOME [endoplasmic reticulum] + H2O [endoplasmic reticulum] + NADP+ [endoplasmic reticulum]
   Genes: CYP2C8

315. (No11)
   2.1786e-05 prot_P04798 [extracellular] + pmet_HMR_2456 [endoplasmic reticulum] -> 9(10)-EpOME [endoplasmic reticulum] + H2O [endoplasmic reticulum] + NADP+ [endoplasmic reticulum]
   Genes: CYP1A1

316. (No12)
   2.1786e-05 prot_P05177 [extracellular] + pmet_HMR_2456 [endoplasmic reticulum] -> 9(10)-EpOME [endoplasmic reticulum] + H2O [endoplasmic reticulum] + NADP+ [endoplasmic reticulum]
   Genes: CYP1A2

317. (No13)
   2.1786e-05 prot_P13584 [extracellular] + pmet_HMR_2456 [endoplasmic reticulum] -> 9(10)-EpOME [endoplasmic reticulum] + H2O [endoplasmic reticulum] + NADP+ [endoplasmic reticulum]
   Genes: CYP4B1

318. (No14)
   2.1786e-05 prot_Q7Z449 [extracellular] + pmet_HMR_2456 [endoplasmic reticulum] -> 9(10)-EpOME [endoplasmic reticulum] + H2O [endoplasmic reticulum] + NADP+ [endoplasmic reticulum]
   Genes: CYP2U1

319. (No15)
   2.1786e-05 prot_P08684 [extracellular] + pmet_HMR_2456 [endoplasmic reticulum] -> 9(10)-EpOME [endoplasmic reticulum] + H2O [endoplasmic reticulum] + NADP+ [endoplasmic reticulum]
   Genes: CYP3A4

320. (No16)
   2.1786e-05 prot_P24462 [extracellular] + pmet_HMR_2456 [endoplasmic reticulum] -> 9(10)-EpOME [endoplasmic reticulum] + H2O [endoplasmic reticulum] + NADP+ [endoplasmic reticulum]
   Genes: CYP3A7

321. (No17)
   1.177e-05 prot_P33261 [extracellular] + pmet_HMR_2456 [endoplasmic reticulum] -> 9(10)-EpOME [endoplasmic reticulum] + H2O [endoplasmic reticulum] + NADP+ [endoplasmic reticulum]
   Genes: CYP2C19

322. (No18)
   2.1786e-05 prot_Q96SQ9 [extracellular] + pmet_HMR_2456 [endoplasmic reticulum] -> 9(10)-EpOME [endoplasmic reticulum] + H2O [endoplasmic reticulum] + NADP+ [endoplasmic reticulum]
   Genes: CYP2S1

323. (No19)
   0.0006065 prot_Q9HBI6 [extracellular] + pmet_HMR_2456 [endoplasmic reticulum] -> 9(10)-EpOME [endoplasmic reticulum] + H2O [endoplasmic reticulum] + NADP+ [endoplasmic reticulum]
   Genes: CYP4F11

324. (No20)
   2.1786e-05 prot_Q86W10 [extracellular] + pmet_HMR_2456 [endoplasmic reticulum] -> 9(10)-EpOME [endoplasmic reticulum] + H2O [endoplasmic reticulum] + NADP+ [endoplasmic reticulum]
   Genes: CYP4Z1

325. (No21)
   2.1786e-05 prot_Q9HCS2 [extracellular] + pmet_HMR_2456 [endoplasmic reticulum] -> 9(10)-EpOME [endoplasmic reticulum] + H2O [endoplasmic reticulum] + NADP+ [endoplasmic reticulum]
   Genes: CYP4F12

326. (No22)
   2.1786e-05 prot_Q8N118 [extracellular] + pmet_HMR_2456 [endoplasmic reticulum] -> 9(10)-EpOME [endoplasmic reticulum] + H2O [endoplasmic reticulum] + NADP+ [endoplasmic reticulum]
   Genes: CYP4X1

327. (No23)
   2.1786e-05 prot_P98187 [extracellular] + pmet_HMR_2456 [endoplasmic reticulum] -> 9(10)-EpOME [endoplasmic reticulum] + H2O [endoplasmic reticulum] + NADP+ [endoplasmic reticulum]
   Genes: CYP4F8

328. (No24)
   1.177e-05 prot_P20813 [extracellular] + pmet_HMR_2456 [endoplasmic reticulum] -> 9(10)-EpOME [endoplasmic reticulum] + H2O [endoplasmic reticulum] + NADP+ [endoplasmic reticulum]
   Genes: CYP2B6

329. (No25)
   2.1786e-05 prot_P24903 [extracellular] + pmet_HMR_2456 [endoplasmic reticulum] -> 9(10)-EpOME [endoplasmic reticulum] + H2O [endoplasmic reticulum] + NADP+ [endoplasmic reticulum]
   Genes: CYP2F1

330. (No26)
   2.1786e-05 prot_Q16696 [extracellular] + pmet_HMR_2456 [endoplasmic reticulum] -> 9(10)-EpOME [endoplasmic reticulum] + H2O [endoplasmic reticulum] + NADP+ [endoplasmic reticulum]
   Genes: CYP2A13

331. (No27)
   2.1786e-05 prot_P20853 [extracellular] + pmet_HMR_2456 [endoplasmic reticulum] -> 9(10)-EpOME [endoplasmic reticulum] + H2O [endoplasmic reticulum] + NADP+ [endoplasmic reticulum]
   Genes: CYP2A7

332. (No28)
   1.177e-05 prot_P11509 [extracellular] + pmet_HMR_2456 [endoplasmic reticulum] -> 9(10)-EpOME [endoplasmic reticulum] + H2O [endoplasmic reticulum] + NADP+ [endoplasmic reticulum]
   Genes: CYP2A6

333. (arm)
   H+ + linoleate + NADPH + O2 -> pmet_HMR_2457  (cytosol)
   Genes: CYP3A43 or CYP2D6 or CYP3A5 or CYP2C18 or CYP2E1 or CYP2J2 or CYP19A1 or CYP1B1 or CYP2C9 or CYP2C8 or CYP1A1 or CYP1A2 or CYP4B1 or CYP2U1 or CYP3A4 or CYP3A7 or CYP2C19 or CYP2S1 or CYP4F11 or CYP4Z1 or CYP4F12 or CYP4X1 or CYP4F8 or CYP2B6 or CYP2F1 or CYP2A13 or CYP2A7 or CYP2A6

334. (No1)
   2.1786e-05 prot_Q9HB55 [extracellular] + pmet_HMR_2457 [cytosol] -> 12(13)-EpOME [cytosol] + H2O [cytosol] + NADP+ [cytosol]
   Genes: CYP3A43

335. (No2)
   2.1786e-05 prot_P10635 [extracellular] + pmet_HMR_2457 [cytosol] -> 12(13)-EpOME [cytosol] + H2O [cytosol] + NADP+ [cytosol]
   Genes: CYP2D6

336. (No3)
   2.1786e-05 prot_P20815 [extracellular] + pmet_HMR_2457 [cytosol] -> 12(13)-EpOME [cytosol] + H2O [cytosol] + NADP+ [cytosol]
   Genes: CYP3A5

337. (No4)
   2.1786e-05 prot_P33260 [extracellular] + pmet_HMR_2457 [cytosol] -> 12(13)-EpOME [cytosol] + H2O [cytosol] + NADP+ [cytosol]
   Genes: CYP2C18

338. (No5)
   1.177e-05 prot_P05181 [extracellular] + pmet_HMR_2457 [cytosol] -> 12(13)-EpOME [cytosol] + H2O [cytosol] + NADP+ [cytosol]
   Genes: CYP2E1

339. (No6)
   2.1786e-05 prot_P51589 [extracellular] + pmet_HMR_2457 [cytosol] -> 12(13)-EpOME [cytosol] + H2O [cytosol] + NADP+ [cytosol]
   Genes: CYP2J2

340. (No7)
   5.3163e-06 prot_P11511 [extracellular] + pmet_HMR_2457 [cytosol] -> 12(13)-EpOME [cytosol] + H2O [cytosol] + NADP+ [cytosol]
   Genes: CYP19A1

341. (No8)
   2.1786e-05 prot_Q16678 [extracellular] + pmet_HMR_2457 [cytosol] -> 12(13)-EpOME [cytosol] + H2O [cytosol] + NADP+ [cytosol]
   Genes: CYP1B1

342. (No9)
   1.177e-05 prot_P11712 [extracellular] + pmet_HMR_2457 [cytosol] -> 12(13)-EpOME [cytosol] + H2O [cytosol] + NADP+ [cytosol]
   Genes: CYP2C9

343. (No10)
   2.1786e-05 prot_P10632 [extracellular] + pmet_HMR_2457 [cytosol] -> 12(13)-EpOME [cytosol] + H2O [cytosol] + NADP+ [cytosol]
   Genes: CYP2C8

344. (No11)
   2.1786e-05 prot_P04798 [extracellular] + pmet_HMR_2457 [cytosol] -> 12(13)-EpOME [cytosol] + H2O [cytosol] + NADP+ [cytosol]
   Genes: CYP1A1

345. (No12)
   2.1786e-05 prot_P05177 [extracellular] + pmet_HMR_2457 [cytosol] -> 12(13)-EpOME [cytosol] + H2O [cytosol] + NADP+ [cytosol]
   Genes: CYP1A2

346. (No13)
   2.1786e-05 prot_P13584 [extracellular] + pmet_HMR_2457 [cytosol] -> 12(13)-EpOME [cytosol] + H2O [cytosol] + NADP+ [cytosol]
   Genes: CYP4B1

347. (No14)
   2.1786e-05 prot_Q7Z449 [extracellular] + pmet_HMR_2457 [cytosol] -> 12(13)-EpOME [cytosol] + H2O [cytosol] + NADP+ [cytosol]
   Genes: CYP2U1

348. (No15)
   2.1786e-05 prot_P08684 [extracellular] + pmet_HMR_2457 [cytosol] -> 12(13)-EpOME [cytosol] + H2O [cytosol] + NADP+ [cytosol]
   Genes: CYP3A4

349. (No16)
   2.1786e-05 prot_P24462 [extracellular] + pmet_HMR_2457 [cytosol] -> 12(13)-EpOME [cytosol] + H2O [cytosol] + NADP+ [cytosol]
   Genes: CYP3A7

350. (No17)
   1.177e-05 prot_P33261 [extracellular] + pmet_HMR_2457 [cytosol] -> 12(13)-EpOME [cytosol] + H2O [cytosol] + NADP+ [cytosol]
   Genes: CYP2C19

351. (No18)
   2.1786e-05 prot_Q96SQ9 [extracellular] + pmet_HMR_2457 [cytosol] -> 12(13)-EpOME [cytosol] + H2O [cytosol] + NADP+ [cytosol]
   Genes: CYP2S1

352. (No19)
   0.0006065 prot_Q9HBI6 [extracellular] + pmet_HMR_2457 [cytosol] -> 12(13)-EpOME [cytosol] + H2O [cytosol] + NADP+ [cytosol]
   Genes: CYP4F11

353. (No20)
   2.1786e-05 prot_Q86W10 [extracellular] + pmet_HMR_2457 [cytosol] -> 12(13)-EpOME [cytosol] + H2O [cytosol] + NADP+ [cytosol]
   Genes: CYP4Z1

354. (No21)
   2.1786e-05 prot_Q9HCS2 [extracellular] + pmet_HMR_2457 [cytosol] -> 12(13)-EpOME [cytosol] + H2O [cytosol] + NADP+ [cytosol]
   Genes: CYP4F12

355. (No22)
   2.1786e-05 prot_Q8N118 [extracellular] + pmet_HMR_2457 [cytosol] -> 12(13)-EpOME [cytosol] + H2O [cytosol] + NADP+ [cytosol]
   Genes: CYP4X1

356. (No23)
   2.1786e-05 prot_P98187 [extracellular] + pmet_HMR_2457 [cytosol] -> 12(13)-EpOME [cytosol] + H2O [cytosol] + NADP+ [cytosol]
   Genes: CYP4F8

357. (No24)
   1.177e-05 prot_P20813 [extracellular] + pmet_HMR_2457 [cytosol] -> 12(13)-EpOME [cytosol] + H2O [cytosol] + NADP+ [cytosol]
   Genes: CYP2B6

358. (No25)
   2.1786e-05 prot_P24903 [extracellular] + pmet_HMR_2457 [cytosol] -> 12(13)-EpOME [cytosol] + H2O [cytosol] + NADP+ [cytosol]
   Genes: CYP2F1

359. (No26)
   2.1786e-05 prot_Q16696 [extracellular] + pmet_HMR_2457 [cytosol] -> 12(13)-EpOME [cytosol] + H2O [cytosol] + NADP+ [cytosol]
   Genes: CYP2A13

360. (No27)
   2.1786e-05 prot_P20853 [extracellular] + pmet_HMR_2457 [cytosol] -> 12(13)-EpOME [cytosol] + H2O [cytosol] + NADP+ [cytosol]
   Genes: CYP2A7

361. (No28)
   1.177e-05 prot_P11509 [extracellular] + pmet_HMR_2457 [cytosol] -> 12(13)-EpOME [cytosol] + H2O [cytosol] + NADP+ [cytosol]
   Genes: CYP2A6

362. (arm)
   H+ + linoleate + NADPH + O2 -> pmet_HMR_2458  (endoplasmic reticulum)
   Genes: CYP3A43 or CYP2D6 or CYP3A5 or CYP2C18 or CYP2E1 or CYP2J2 or CYP19A1 or CYP1B1 or CYP2C9 or CYP2C8 or CYP1A1 or CYP1A2 or CYP4B1 or CYP2U1 or CYP3A4 or CYP3A7 or CYP2C19 or CYP2S1 or CYP4F11 or CYP4Z1 or CYP4F12 or CYP4X1 or CYP4F8 or CYP2B6 or CYP2F1 or CYP2A13 or CYP2A7 or CYP2A6

363. (No1)
   2.1786e-05 prot_Q9HB55 [extracellular] + pmet_HMR_2458 [endoplasmic reticulum] -> 12(13)-EpOME [endoplasmic reticulum] + H2O [endoplasmic reticulum] + NADP+ [endoplasmic reticulum]
   Genes: CYP3A43

364. (arm)
   12(13)-EpOME + H2O -> pmet_HMR_2466  (endoplasmic reticulum)
   Genes: EPHX2 or EPHX1

365. (No1)
   5.5556e-05 prot_P34913 [extracellular] + pmet_HMR_2466 [endoplasmic reticulum] -> 12,13-hydroxyoctadec-9(z)-enoate [endoplasmic reticulum]
   Genes: EPHX2

366. (arm)
   12,13-hydroxyoctadec-9(z)-enoate + UDP-glucuronate -> pmet_HMR_2468  (endoplasmic reticulum)
   Genes: UGT2B10 or UGT2A3 or UGT2B28 or UGT3A1 or UGT2B4 or UGT1A6 or UGT3A2 or UGT2B7 or UGT2A1 or UGT2B15 or UGT2B17 or UGT2B11 or UGT1A5 or UGT1A9 or UGT1A1 or ENSG00000242366 or UGT1A10 or UGT1A3 or UGT1A7 or UGT1A4

367. (No1)
   1.9399e-07 prot_P36537 [extracellular] + pmet_HMR_2468 [endoplasmic reticulum] -> 12-hydroxy-13-O-D-glucuronoside-octadec-(9Z)-enoate [endoplasmic reticulum] + H+ [endoplasmic reticulum] + UDP [endoplasmic reticulum]
   Genes: UGT2B10

368. (No2)
   1.9399e-07 prot_Q6UWM9 [extracellular] + pmet_HMR_2468 [endoplasmic reticulum] -> 12-hydroxy-13-O-D-glucuronoside-octadec-(9Z)-enoate [endoplasmic reticulum] + H+ [endoplasmic reticulum] + UDP [endoplasmic reticulum]
   Genes: UGT2A3

369. (No3)
   1.9399e-07 prot_Q9BY64 [extracellular] + pmet_HMR_2468 [endoplasmic reticulum] -> 12-hydroxy-13-O-D-glucuronoside-octadec-(9Z)-enoate [endoplasmic reticulum] + H+ [endoplasmic reticulum] + UDP [endoplasmic reticulum]
   Genes: UGT2B28

370. (No4)
   1.9399e-07 prot_Q6NUS8 [extracellular] + pmet_HMR_2468 [endoplasmic reticulum] -> 12-hydroxy-13-O-D-glucuronoside-octadec-(9Z)-enoate [endoplasmic reticulum] + H+ [endoplasmic reticulum] + UDP [endoplasmic reticulum]
   Genes: UGT3A1

371. (No5)
   1.9399e-07 prot_P06133 [extracellular] + pmet_HMR_2468 [endoplasmic reticulum] -> 12-hydroxy-13-O-D-glucuronoside-octadec-(9Z)-enoate [endoplasmic reticulum] + H+ [endoplasmic reticulum] + UDP [endoplasmic reticulum]
   Genes: UGT2B4

372. (No6)
   1.9399e-07 prot_P19224 [extracellular] + pmet_HMR_2468 [endoplasmic reticulum] -> 12-hydroxy-13-O-D-glucuronoside-octadec-(9Z)-enoate [endoplasmic reticulum] + H+ [endoplasmic reticulum] + UDP [endoplasmic reticulum]
   Genes: UGT1A6

373. (No7)
   1.9399e-07 prot_Q3SY77 [extracellular] + pmet_HMR_2468 [endoplasmic reticulum] -> 12-hydroxy-13-O-D-glucuronoside-octadec-(9Z)-enoate [endoplasmic reticulum] + H+ [endoplasmic reticulum] + UDP [endoplasmic reticulum]
   Genes: UGT3A2

374. (No8)
   1.9399e-07 prot_P16662 [extracellular] + pmet_HMR_2468 [endoplasmic reticulum] -> 12-hydroxy-13-O-D-glucuronoside-octadec-(9Z)-enoate [endoplasmic reticulum] + H+ [endoplasmic reticulum] + UDP [endoplasmic reticulum]
   Genes: UGT2B7

375. (No9)
   1.9399e-07 prot_Q9Y4X1 [extracellular] + pmet_HMR_2468 [endoplasmic reticulum] -> 12-hydroxy-13-O-D-glucuronoside-octadec-(9Z)-enoate [endoplasmic reticulum] + H+ [endoplasmic reticulum] + UDP [endoplasmic reticulum]
   Genes: UGT2A1

376. (No10)
   1.9399e-07 prot_P54855 [extracellular] + pmet_HMR_2468 [endoplasmic reticulum] -> 12-hydroxy-13-O-D-glucuronoside-octadec-(9Z)-enoate [endoplasmic reticulum] + H+ [endoplasmic reticulum] + UDP [endoplasmic reticulum]
   Genes: UGT2B15

377. (No11)
   1.9399e-07 prot_O75795 [extracellular] + pmet_HMR_2468 [endoplasmic reticulum] -> 12-hydroxy-13-O-D-glucuronoside-octadec-(9Z)-enoate [endoplasmic reticulum] + H+ [endoplasmic reticulum] + UDP [endoplasmic reticulum]
   Genes: UGT2B17

378. (No12)
   1.9399e-07 prot_O75310 [extracellular] + pmet_HMR_2468 [endoplasmic reticulum] -> 12-hydroxy-13-O-D-glucuronoside-octadec-(9Z)-enoate [endoplasmic reticulum] + H+ [endoplasmic reticulum] + UDP [endoplasmic reticulum]
   Genes: UGT2B11

379. (No13)
   1.9399e-07 prot_P35504 [extracellular] + pmet_HMR_2468 [endoplasmic reticulum] -> 12-hydroxy-13-O-D-glucuronoside-octadec-(9Z)-enoate [endoplasmic reticulum] + H+ [endoplasmic reticulum] + UDP [endoplasmic reticulum]
   Genes: UGT1A5

380. (No14)
   1.9399e-07 prot_O60656 [extracellular] + pmet_HMR_2468 [endoplasmic reticulum] -> 12-hydroxy-13-O-D-glucuronoside-octadec-(9Z)-enoate [endoplasmic reticulum] + H+ [endoplasmic reticulum] + UDP [endoplasmic reticulum]
   Genes: UGT1A9

381. (No15)
   1.9399e-07 prot_P22309 [extracellular] + pmet_HMR_2468 [endoplasmic reticulum] -> 12-hydroxy-13-O-D-glucuronoside-octadec-(9Z)-enoate [endoplasmic reticulum] + H+ [endoplasmic reticulum] + UDP [endoplasmic reticulum]
   Genes: UGT1A1

382. (No16)
   1.9399e-07 prot_Q9HAW9 [extracellular] + pmet_HMR_2468 [endoplasmic reticulum] -> 12-hydroxy-13-O-D-glucuronoside-octadec-(9Z)-enoate [endoplasmic reticulum] + H+ [endoplasmic reticulum] + UDP [endoplasmic reticulum]
   Genes: ENSG00000242366

383. (No17)
   1.9399e-07 prot_Q9HAW8 [extracellular] + pmet_HMR_2468 [endoplasmic reticulum] -> 12-hydroxy-13-O-D-glucuronoside-octadec-(9Z)-enoate [endoplasmic reticulum] + H+ [endoplasmic reticulum] + UDP [endoplasmic reticulum]
   Genes: UGT1A10

384. (No18)
   1.9399e-07 prot_P35503 [extracellular] + pmet_HMR_2468 [endoplasmic reticulum] -> 12-hydroxy-13-O-D-glucuronoside-octadec-(9Z)-enoate [endoplasmic reticulum] + H+ [endoplasmic reticulum] + UDP [endoplasmic reticulum]
   Genes: UGT1A3

385. (No19)
   1.9399e-07 prot_Q9HAW7 [extracellular] + pmet_HMR_2468 [endoplasmic reticulum] -> 12-hydroxy-13-O-D-glucuronoside-octadec-(9Z)-enoate [endoplasmic reticulum] + H+ [endoplasmic reticulum] + UDP [endoplasmic reticulum]
   Genes: UGT1A7

386. (No20)
   1.9399e-07 prot_P22310 [extracellular] + pmet_HMR_2468 [endoplasmic reticulum] -> 12-hydroxy-13-O-D-glucuronoside-octadec-(9Z)-enoate [endoplasmic reticulum] + H+ [endoplasmic reticulum] + UDP [endoplasmic reticulum]
   Genes: UGT1A4

387. (arm)
   12,13-hydroxyoctadec-9(z)-enoate + UDP-glucuronate -> pmet_HMR_2470  (endoplasmic reticulum)
   Genes: UGT2B10 or UGT2A3 or UGT2B28 or UGT3A1 or UGT2B4 or UGT1A6 or UGT3A2 or UGT2B7 or UGT2A1 or UGT2B15 or UGT2B17 or UGT2B11 or UGT1A5 or UGT1A9 or UGT1A1 or ENSG00000242366 or UGT1A10 or UGT1A3 or UGT1A7 or UGT1A4

388. (No1)
   1.9399e-07 prot_P36537 [extracellular] + pmet_HMR_2470 [endoplasmic reticulum] -> 12-O-D-glucuronoside-13-hydroxyoctadec-(9Z)-enoate [endoplasmic reticulum] + H+ [endoplasmic reticulum] + UDP [endoplasmic reticulum]
   Genes: UGT2B10

389. (No2)
   1.9399e-07 prot_Q6UWM9 [extracellular] + pmet_HMR_2470 [endoplasmic reticulum] -> 12-O-D-glucuronoside-13-hydroxyoctadec-(9Z)-enoate [endoplasmic reticulum] + H+ [endoplasmic reticulum] + UDP [endoplasmic reticulum]
   Genes: UGT2A3

390. (No3)
   1.9399e-07 prot_Q9BY64 [extracellular] + pmet_HMR_2470 [endoplasmic reticulum] -> 12-O-D-glucuronoside-13-hydroxyoctadec-(9Z)-enoate [endoplasmic reticulum] + H+ [endoplasmic reticulum] + UDP [endoplasmic reticulum]
   Genes: UGT2B28

391. (No4)
   1.9399e-07 prot_Q6NUS8 [extracellular] + pmet_HMR_2470 [endoplasmic reticulum] -> 12-O-D-glucuronoside-13-hydroxyoctadec-(9Z)-enoate [endoplasmic reticulum] + H+ [endoplasmic reticulum] + UDP [endoplasmic reticulum]
   Genes: UGT3A1

392. (No5)
   1.9399e-07 prot_P06133 [extracellular] + pmet_HMR_2470 [endoplasmic reticulum] -> 12-O-D-glucuronoside-13-hydroxyoctadec-(9Z)-enoate [endoplasmic reticulum] + H+ [endoplasmic reticulum] + UDP [endoplasmic reticulum]
   Genes: UGT2B4

393. (No6)
   1.9399e-07 prot_P19224 [extracellular] + pmet_HMR_2470 [endoplasmic reticulum] -> 12-O-D-glucuronoside-13-hydroxyoctadec-(9Z)-enoate [endoplasmic reticulum] + H+ [endoplasmic reticulum] + UDP [endoplasmic reticulum]
   Genes: UGT1A6

394. (No7)
   1.9399e-07 prot_Q3SY77 [extracellular] + pmet_HMR_2470 [endoplasmic reticulum] -> 12-O-D-glucuronoside-13-hydroxyoctadec-(9Z)-enoate [endoplasmic reticulum] + H+ [endoplasmic reticulum] + UDP [endoplasmic reticulum]
   Genes: UGT3A2

395. (No8)
   1.9399e-07 prot_P16662 [extracellular] + pmet_HMR_2470 [endoplasmic reticulum] -> 12-O-D-glucuronoside-13-hydroxyoctadec-(9Z)-enoate [endoplasmic reticulum] + H+ [endoplasmic reticulum] + UDP [endoplasmic reticulum]
   Genes: UGT2B7

396. (No9)
   1.9399e-07 prot_Q9Y4X1 [extracellular] + pmet_HMR_2470 [endoplasmic reticulum] -> 12-O-D-glucuronoside-13-hydroxyoctadec-(9Z)-enoate [endoplasmic reticulum] + H+ [endoplasmic reticulum] + UDP [endoplasmic reticulum]
   Genes: UGT2A1

397. (No10)
   1.9399e-07 prot_P54855 [extracellular] + pmet_HMR_2470 [endoplasmic reticulum] -> 12-O-D-glucuronoside-13-hydroxyoctadec-(9Z)-enoate [endoplasmic reticulum] + H+ [endoplasmic reticulum] + UDP [endoplasmic reticulum]
   Genes: UGT2B15

398. (No11)
   1.9399e-07 prot_O75795 [extracellular] + pmet_HMR_2470 [endoplasmic reticulum] -> 12-O-D-glucuronoside-13-hydroxyoctadec-(9Z)-enoate [endoplasmic reticulum] + H+ [endoplasmic reticulum] + UDP [endoplasmic reticulum]
   Genes: UGT2B17

399. (No12)
   1.9399e-07 prot_O75310 [extracellular] + pmet_HMR_2470 [endoplasmic reticulum] -> 12-O-D-glucuronoside-13-hydroxyoctadec-(9Z)-enoate [endoplasmic reticulum] + H+ [endoplasmic reticulum] + UDP [endoplasmic reticulum]
   Genes: UGT2B11

400. (No13)
   1.9399e-07 prot_P35504 [extracellular] + pmet_HMR_2470 [endoplasmic reticulum] -> 12-O-D-glucuronoside-13-hydroxyoctadec-(9Z)-enoate [endoplasmic reticulum] + H+ [endoplasmic reticulum] + UDP [endoplasmic reticulum]
   Genes: UGT1A5

401. (No14)
   1.9399e-07 prot_O60656 [extracellular] + pmet_HMR_2470 [endoplasmic reticulum] -> 12-O-D-glucuronoside-13-hydroxyoctadec-(9Z)-enoate [endoplasmic reticulum] + H+ [endoplasmic reticulum] + UDP [endoplasmic reticulum]
   Genes: UGT1A9

402. (No15)
   1.9399e-07 prot_P22309 [extracellular] + pmet_HMR_2470 [endoplasmic reticulum] -> 12-O-D-glucuronoside-13-hydroxyoctadec-(9Z)-enoate [endoplasmic reticulum] + H+ [endoplasmic reticulum] + UDP [endoplasmic reticulum]
   Genes: UGT1A1

403. (No16)
   1.9399e-07 prot_Q9HAW9 [extracellular] + pmet_HMR_2470 [endoplasmic reticulum] -> 12-O-D-glucuronoside-13-hydroxyoctadec-(9Z)-enoate [endoplasmic reticulum] + H+ [endoplasmic reticulum] + UDP [endoplasmic reticulum]
   Genes: ENSG00000242366

404. (No17)
   1.9399e-07 prot_Q9HAW8 [extracellular] + pmet_HMR_2470 [endoplasmic reticulum] -> 12-O-D-glucuronoside-13-hydroxyoctadec-(9Z)-enoate [endoplasmic reticulum] + H+ [endoplasmic reticulum] + UDP [endoplasmic reticulum]
   Genes: UGT1A10

405. (No18)
   1.9399e-07 prot_P35503 [extracellular] + pmet_HMR_2470 [endoplasmic reticulum] -> 12-O-D-glucuronoside-13-hydroxyoctadec-(9Z)-enoate [endoplasmic reticulum] + H+ [endoplasmic reticulum] + UDP [endoplasmic reticulum]
   Genes: UGT1A3

406. (No19)
   1.9399e-07 prot_Q9HAW7 [extracellular] + pmet_HMR_2470 [endoplasmic reticulum] -> 12-O-D-glucuronoside-13-hydroxyoctadec-(9Z)-enoate [endoplasmic reticulum] + H+ [endoplasmic reticulum] + UDP [endoplasmic reticulum]
   Genes: UGT1A7

407. (No20)
   1.9399e-07 prot_P22310 [extracellular] + pmet_HMR_2470 [endoplasmic reticulum] -> 12-O-D-glucuronoside-13-hydroxyoctadec-(9Z)-enoate [endoplasmic reticulum] + H+ [endoplasmic reticulum] + UDP [endoplasmic reticulum]
   Genes: UGT1A4

408. (reversible) (arm)
   12,13-hydroxyoctadec-9(z)-enoate -> pmet_HMR_2466_REV  (endoplasmic reticulum)
   Genes: EPHX2 or EPHX1

409. (reversible) (No1)
   5.5556e-05 prot_P34913 [extracellular] + pmet_HMR_2466_REV [endoplasmic reticulum] -> 12(13)-EpOME [endoplasmic reticulum] + H2O [endoplasmic reticulum]
   Genes: EPHX2

410. (reversible) (No2)
   0.00020745 prot_P07099 [extracellular] + pmet_HMR_2466_REV [endoplasmic reticulum] -> 12(13)-EpOME [endoplasmic reticulum] + H2O [endoplasmic reticulum]
   Genes: EPHX1

411. (No2)
   0.00020745 prot_P07099 [extracellular] + pmet_HMR_2466 [endoplasmic reticulum] -> 12,13-hydroxyoctadec-9(z)-enoate [endoplasmic reticulum]
   Genes: EPHX1

412. (No2)
   2.1786e-05 prot_P10635 [extracellular] + pmet_HMR_2458 [endoplasmic reticulum] -> 12(13)-EpOME [endoplasmic reticulum] + H2O [endoplasmic reticulum] + NADP+ [endoplasmic reticulum]
   Genes: CYP2D6

413. (No3)
   2.1786e-05 prot_P20815 [extracellular] + pmet_HMR_2458 [endoplasmic reticulum] -> 12(13)-EpOME [endoplasmic reticulum] + H2O [endoplasmic reticulum] + NADP+ [endoplasmic reticulum]
   Genes: CYP3A5

414. (No4)
   2.1786e-05 prot_P33260 [extracellular] + pmet_HMR_2458 [endoplasmic reticulum] -> 12(13)-EpOME [endoplasmic reticulum] + H2O [endoplasmic reticulum] + NADP+ [endoplasmic reticulum]
   Genes: CYP2C18

415. (No5)
   1.177e-05 prot_P05181 [extracellular] + pmet_HMR_2458 [endoplasmic reticulum] -> 12(13)-EpOME [endoplasmic reticulum] + H2O [endoplasmic reticulum] + NADP+ [endoplasmic reticulum]
   Genes: CYP2E1

416. (No6)
   2.1786e-05 prot_P51589 [extracellular] + pmet_HMR_2458 [endoplasmic reticulum] -> 12(13)-EpOME [endoplasmic reticulum] + H2O [endoplasmic reticulum] + NADP+ [endoplasmic reticulum]
   Genes: CYP2J2

417. (No7)
   5.3163e-06 prot_P11511 [extracellular] + pmet_HMR_2458 [endoplasmic reticulum] -> 12(13)-EpOME [endoplasmic reticulum] + H2O [endoplasmic reticulum] + NADP+ [endoplasmic reticulum]
   Genes: CYP19A1

418. (No8)
   2.1786e-05 prot_Q16678 [extracellular] + pmet_HMR_2458 [endoplasmic reticulum] -> 12(13)-EpOME [endoplasmic reticulum] + H2O [endoplasmic reticulum] + NADP+ [endoplasmic reticulum]
   Genes: CYP1B1

419. (No9)
   1.177e-05 prot_P11712 [extracellular] + pmet_HMR_2458 [endoplasmic reticulum] -> 12(13)-EpOME [endoplasmic reticulum] + H2O [endoplasmic reticulum] + NADP+ [endoplasmic reticulum]
   Genes: CYP2C9

420. (No10)
   2.1786e-05 prot_P10632 [extracellular] + pmet_HMR_2458 [endoplasmic reticulum] -> 12(13)-EpOME [endoplasmic reticulum] + H2O [endoplasmic reticulum] + NADP+ [endoplasmic reticulum]
   Genes: CYP2C8

421. (No11)
   2.1786e-05 prot_P04798 [extracellular] + pmet_HMR_2458 [endoplasmic reticulum] -> 12(13)-EpOME [endoplasmic reticulum] + H2O [endoplasmic reticulum] + NADP+ [endoplasmic reticulum]
   Genes: CYP1A1

422. (No12)
   2.1786e-05 prot_P05177 [extracellular] + pmet_HMR_2458 [endoplasmic reticulum] -> 12(13)-EpOME [endoplasmic reticulum] + H2O [endoplasmic reticulum] + NADP+ [endoplasmic reticulum]
   Genes: CYP1A2

423. (No13)
   2.1786e-05 prot_P13584 [extracellular] + pmet_HMR_2458 [endoplasmic reticulum] -> 12(13)-EpOME [endoplasmic reticulum] + H2O [endoplasmic reticulum] + NADP+ [endoplasmic reticulum]
   Genes: CYP4B1

424. (No14)
   2.1786e-05 prot_Q7Z449 [extracellular] + pmet_HMR_2458 [endoplasmic reticulum] -> 12(13)-EpOME [endoplasmic reticulum] + H2O [endoplasmic reticulum] + NADP+ [endoplasmic reticulum]
   Genes: CYP2U1

425. (No15)
   2.1786e-05 prot_P08684 [extracellular] + pmet_HMR_2458 [endoplasmic reticulum] -> 12(13)-EpOME [endoplasmic reticulum] + H2O [endoplasmic reticulum] + NADP+ [endoplasmic reticulum]
   Genes: CYP3A4

426. (No16)
   2.1786e-05 prot_P24462 [extracellular] + pmet_HMR_2458 [endoplasmic reticulum] -> 12(13)-EpOME [endoplasmic reticulum] + H2O [endoplasmic reticulum] + NADP+ [endoplasmic reticulum]
   Genes: CYP3A7

427. (No17)
   1.177e-05 prot_P33261 [extracellular] + pmet_HMR_2458 [endoplasmic reticulum] -> 12(13)-EpOME [endoplasmic reticulum] + H2O [endoplasmic reticulum] + NADP+ [endoplasmic reticulum]
   Genes: CYP2C19

428. (No18)
   2.1786e-05 prot_Q96SQ9 [extracellular] + pmet_HMR_2458 [endoplasmic reticulum] -> 12(13)-EpOME [endoplasmic reticulum] + H2O [endoplasmic reticulum] + NADP+ [endoplasmic reticulum]
   Genes: CYP2S1

429. (No19)
   0.0006065 prot_Q9HBI6 [extracellular] + pmet_HMR_2458 [endoplasmic reticulum] -> 12(13)-EpOME [endoplasmic reticulum] + H2O [endoplasmic reticulum] + NADP+ [endoplasmic reticulum]
   Genes: CYP4F11

430. (No20)
   2.1786e-05 prot_Q86W10 [extracellular] + pmet_HMR_2458 [endoplasmic reticulum] -> 12(13)-EpOME [endoplasmic reticulum] + H2O [endoplasmic reticulum] + NADP+ [endoplasmic reticulum]
   Genes: CYP4Z1

431. (No21)
   2.1786e-05 prot_Q9HCS2 [extracellular] + pmet_HMR_2458 [endoplasmic reticulum] -> 12(13)-EpOME [endoplasmic reticulum] + H2O [endoplasmic reticulum] + NADP+ [endoplasmic reticulum]
   Genes: CYP4F12

432. (No22)
   2.1786e-05 prot_Q8N118 [extracellular] + pmet_HMR_2458 [endoplasmic reticulum] -> 12(13)-EpOME [endoplasmic reticulum] + H2O [endoplasmic reticulum] + NADP+ [endoplasmic reticulum]
   Genes: CYP4X1

433. (No23)
   2.1786e-05 prot_P98187 [extracellular] + pmet_HMR_2458 [endoplasmic reticulum] -> 12(13)-EpOME [endoplasmic reticulum] + H2O [endoplasmic reticulum] + NADP+ [endoplasmic reticulum]
   Genes: CYP4F8

434. (No24)
   1.177e-05 prot_P20813 [extracellular] + pmet_HMR_2458 [endoplasmic reticulum] -> 12(13)-EpOME [endoplasmic reticulum] + H2O [endoplasmic reticulum] + NADP+ [endoplasmic reticulum]
   Genes: CYP2B6

435. (No25)
   2.1786e-05 prot_P24903 [extracellular] + pmet_HMR_2458 [endoplasmic reticulum] -> 12(13)-EpOME [endoplasmic reticulum] + H2O [endoplasmic reticulum] + NADP+ [endoplasmic reticulum]
   Genes: CYP2F1

436. (No26)
   2.1786e-05 prot_Q16696 [extracellular] + pmet_HMR_2458 [endoplasmic reticulum] -> 12(13)-EpOME [endoplasmic reticulum] + H2O [endoplasmic reticulum] + NADP+ [endoplasmic reticulum]
   Genes: CYP2A13

437. (No27)
   2.1786e-05 prot_P20853 [extracellular] + pmet_HMR_2458 [endoplasmic reticulum] -> 12(13)-EpOME [endoplasmic reticulum] + H2O [endoplasmic reticulum] + NADP+ [endoplasmic reticulum]
   Genes: CYP2A7

438. (No28)
   1.177e-05 prot_P11509 [extracellular] + pmet_HMR_2458 [endoplasmic reticulum] -> 12(13)-EpOME [endoplasmic reticulum] + H2O [endoplasmic reticulum] + NADP+ [endoplasmic reticulum]
   Genes: CYP2A6

Subsystem: Linoleate metabolism